Oscillatoria-nigro-viridis (paromita98/RECONSTRUCTION-OF-GENOME-SCALE-METABOLIC-MODEL): L-phenylalanine biosynthesis I
Organism: an organism or community that the file does not name
6 reactions and 2 genes.

1. L-Tryptophan:2-oxoglutarate aminotransferase (rxn00483_c0), EC 2.6.1.1, 2.6.1.57, 2.6.1.27
   2-Oxoglutarate + L-Tryptophan <-> L-Glutamate + Indolepyruvate  (cytosol)
   Genes: NC_019729_1_1965536_1966696

2. L-Phenylalanine:2-oxoglutarate aminotransferase (rxn00493_c0), EC 2.6.1.1, 2.6.1.57, 2.6.1.27
   2-Oxoglutarate + L-Phenylalanine <-> L-Glutamate + Phenylpyruvate  (cytosol)
   Genes: NC_019729_1_1965536_1966696 or NC_019729_1_4043590_4044735

3. 5-Hydroxy-L-tryptophan:2-oxoglutarate aminotransferase (rxn01947_c0), EC 2.6.1.1, 2.6.1.57, 2.6.1.27
   2-Oxoglutarate + 5-Hydroxy-L-tryptophan <-> L-Glutamate + 5-Hydroxyindolepyruvate  (cytosol)
   Genes: NC_019729_1_1965536_1966696

4. L-arogenate hydro-lyase (decarboxylating; L-phenylalanine-forming) (rxn00490_c0), EC 4.2.1.51
   H+ + Pretyrosine -> H2O + CO2 + L-Phenylalanine  (cytosol)

5. Chorismate pyruvatemutase (rxn01256_c0), EC 5.4.99.5
   Chorismate -> Prephenate  (cytosol)

6. prephenate hydro-lyase (decarboxylating; phenylpyruvate-forming) (rxn01000_c0), EC 4.2.1.51
   H+ + Prephenate -> H2O + CO2 + Phenylpyruvate  (cytosol)

Genes: NC_019729_1_1965536_1966696, NC_019729_1_4043590_4044735